2702.489 (emmamglass/bacterialvaginosis_interactions): Valine, leucine and isoleucine degradation
Organism: Gardnerella vaginalis
4 reactions and 3 genes.
The model file names no subsystems; reactions are grouped by the subsystem or pathway that their identifiers have in BiGG, VMH, KEGG or MetaCyc, so a group may be only a fragment of its pathway.
Gene identifiers with a prefix, such as gvh:HMPREF9231_0304, appear to be sequence matches in KEGG and can belong to other species.

- Propionyl-CoA + H2CO3 + ATP -> D-methylmalonyl-CoA + ADP + Phosphate + H+ in the cytosol. Propionyl-Coa Carboxylase (EC 6.4.1.3), encoded by gvh:HMPREF9231_0304 or gvg:HMPREF0421_21230.
- 2-Oxoglutarate + L-Valine <-> L-Glutamate + 3-Methyl-2-oxobutanoate in the cytosol. Valine Transaminase (EC 2.6.1.42, 2.6.1.6), encoded by gva:HMPREF0424_0858.
- L-Isoleucine + 2-Oxoglutarate <-> 3MOP + L-Glutamate in the cytosol. Isoleucine Transaminase (EC 2.6.1.42), encoded by gva:HMPREF0424_0858.
- L-Leucine + 2-Oxoglutarate <-> 4MOP + L-Glutamate in the cytosol. BRANCHED-CHAINAMINOTRANSFERLEU-RXN (EC 2.6.1.42, 2.6.1.6, 2.6.1.67), encoded by gva:HMPREF0424_0858.

Genes: gvh:HMPREF9231_0304, gvg:HMPREF0421_21230, gva:HMPREF0424_0858